Bacteroides fragilis 638R (maitevs/proyecto_redes): Glycine, serine, alanine, and threonine metabolism
Organism: Bacteroides fragilis 638R
4 reactions and 7 genes.
The model file names no subsystems; reactions are grouped by the subsystem or pathway that their identifiers have in BiGG, VMH, KEGG or MetaCyc, so a group may be only a fragment of its pathway.

reaction | equation | compartment | EC | gene rule | PMID
Homoserine dehydrogenase (NADH) | L-homoserine + NAD+ <=> L-Aspartate 4-semialdehyde + H+ + NADH | cytosol | - | 862962_26_peg_623 | -
3-Phospho-D-glycerateNAD+ 2-oxidoreductase | 3-Phospho-D-glycerate + NAD+ <=> 3-phosphonatooxypyruvate(3-) + H+ + NADH | cytosol | - | 862962_26_peg_1940 or 862962_26_peg_2177 | -
Aspartate kinase, irreversible | L-aspartate + ATP-energy => 4-Phospho-L-aspartate + ADP | cytosol | - | 862962_26_peg_2984 or 862962_26_peg_4252 or 862962_26_peg_588 or 862962_26_peg_623 | -
Threonine aldolase | L-threonine => Acetaldehyde + Glycine | cytosol | - | 862962_26_peg_3355 | -